model (nauvalrajwaa/GSMM_builder): Valine, leucine, and isoleucine metabolism
Organism: Escherichia coli str. K-12 substr. MG1655
18 reactions and 20 genes.
The model file names no subsystems; reactions are grouped by the subsystem or pathway that their identifiers have in BiGG, VMH, KEGG or MetaCyc, so a group may be only a fragment of its pathway.

reaction | equation | compartment | EC | gene rule | PMID
DHAD1: Dihydroxy-acid dehydratase (2,3-dihydroxy-3-methylbutanoate) | (R)-2,3-Dihydroxy-3-methylbutanoate → 3-Methyl-2-oxobutanoate + H2O | cytosol | 4.2.1.9 | ilvD [b3771] | -
IPPS: 2-isopropylmalate synthase | 3-Methyl-2-oxobutanoate + Acetyl-CoA + H2O → 3-Carboxy-3-hydroxy-4-methylpentanoate + CoA + H+ | cytosol | 2.3.3.13 | leuA [b0074] | -
IPPMIb: 2-isopropylmalate hydratase | 2-Isopropylmaleate + H2O ⇌ 3-Carboxy-3-hydroxy-4-methylpentanoate | cytosol | 4.2.1.33 | leuC [b0072] or (leuD [b0071] and leuC [b0072]) | -
VALTA: Valine transaminase | 2-Oxoglutarate + L-Valine ⇌ 3-Methyl-2-oxobutanoate + L-Glutamate | cytosol | 2.6.1.42, 2.6.1.6 | ilvE [b3770] | -
VPAMTr: Valine-pyruvate aminotransferase | 3-Methyl-2-oxobutanoate + L-Alanine ⇌ Pyruvate + L-Valine | cytosol | 2.6.1.66 | avtA [b3572] or yjiR [b4340] | -
ACHBS: 2-aceto-2-hydroxybutanoate synthase | 2-Oxobutanoate + H+ + Pyruvate → (S)-2-Aceto-2-hydroxybutanoate + CO2 | cytosol | 2.2.1.6 | ilvM [b3769] or (ilvI [b0077] and ilvH [b0078]) or (ilvN [b3670] and ilvB [b3671]) | -
KARA2: Ketol-acid reductoisomerase (2-Acetolactate) | (S)-2-Aceto-2-hydroxybutanoate + H+ + NADPH ⇌ (R)-2,3-Dihydroxy-3-methylpentanoate + NADP+ | cytosol | 1.1.1.86 | ilvC [b3774] | -
DHAD2: Dihydroxy-acid dehydratase (2,3-dihydroxy-3-methylpentanoate) | (R)-2,3-Dihydroxy-3-methylpentanoate → (S)-3-Methyl-2-oxopentanoate + H2O | cytosol | 4.2.1.9 | ilvD [b3771] | -
ILETA: Isoleucine transaminase | 2-Oxoglutarate + L-Isoleucine ⇌ (S)-3-Methyl-2-oxopentanoate + L-Glutamate | cytosol | 2.6.1.42 | ilvE [b3770] | -
LEUTAi: Leucine transaminase (irreversible) | 4-Methyl-2-oxopentanoate + L-Glutamate → 2-Oxoglutarate + L-Leucine | cytosol | 2.6.1.42, 2.6.1.6, 2.6.1.67 | ilvE [b3770] or tyrB [b4054] | -
ACLS: Acetolactate synthase | H+ + 2 Pyruvate → (S)-2-Acetolactate + CO2 | cytosol | 2.2.1.6 | ilvM [b3769] or (ilvI [b0077] and ilvH [b0078]) or (ilvN [b3670] and ilvB [b3671]) | -
KARA1: Ketol-acid reductoisomerase (2,3-dihydroxy-3-methylbutanoate) | (R)-2,3-Dihydroxy-3-methylbutanoate + NADP+ ⇌ (S)-2-Acetolactate + H+ + NADPH | cytosol | 1.1.1.383, 1.1.1.86 | ilvC [b3774] | -
IPMD: 3-isopropylmalate dehydrogenase | 3-Carboxy-2-hydroxy-4-methylpentanoate + NAD+ → 3-Carboxy-4-methyl-2-oxopentanoate + H+ + NADH | cytosol | 1.1.1.85 | leuB [b0073] or dmlA [b1800] | -
OMCDC: 2-Oxo-4-methyl-3-carboxypentanoate decarboxylation | 3-Carboxy-4-methyl-2-oxopentanoate + H+ → 4-Methyl-2-oxopentanoate + CO2 | cytosol | 1.1.1.85 | leuB [b0073] (can also be spontaneous) | -
IPPMIa: 3-isopropylmalate dehydratase | 3-Carboxy-2-hydroxy-4-methylpentanoate ⇌ 2-Isopropylmaleate + H2O | cytosol | 4.2.1.33 | leuC [b0072] or (leuD [b0071] and leuC [b0072]) | -
MMSAD1: Methylmalonate semialdehyde dehydrogenase | 2-Methyl-3-oxopropanoate + CoA + NAD+ → CO2 + NADH + Propanoyl-CoA | cytosol | 1.2.1.27 | - | -
THRD_L: L-threonine deaminase | L-Threonine → 2-Oxobutanoate + Ammonium | cytosol | 4.3.1.19 | sdaA [b1814] or sdaB [b2797] or tdcB [b3117] or ilvA [b3772] | -
ilvg: Isoleucine biosynthesi step i | 2-Oxobutanoate + Hydroxy ethyl Thiamin diphosphate → (S)-2-Aceto-2-hydroxybutanoate + Thiamine diphosphate | cytosol | - | ilvI [b0077] and ilvH [b0078] | -